C5-Branched dibasic acid metabolism in Bradyrhizobium sp. (strain BTAi1 / ATCC BAA-1182)
Subsystem of Path2Models BMID000000141758, a genome-scale metabolic model of Bradyrhizobium sp. (strain BTAi1 / ATCC BAA-1182). It holds 7 reactions and 23 genes.
The model assigns no subsystems; reactions are grouped by the KEGG pathway of their KEGG reaction, so a group may be only a fragment of its pathway. Arrows are two-way because the pipeline did not curate directions.

1. R03898, EC 4.2.1.35
   H2O + citraconate(2-) <-> D-erythro-3-methylmalate(2-)  (intracellular)
   Genes: BBta_0351 or BBta_0363 or BBta_5998 or BBta_5999

2. (2R,3S)-3-methylmalate:NAD+ oxidoreductase, EC 1.1.1.85, 1.1.1.n5
   NADH(2-) + CO(2) + 2-oxobutanoate <-> D-erythro-3-methylmalate(2-) + NAD(+)  (intracellular)
   Genes: BBta_0340 or BBta_2804

3. (R)-2-Methylmalate hydro-lyase, EC 4.2.1.35
   H2O + citraconate(2-) <-> D-citramalate(2-)  (intracellular)
   Genes: BBta_0351 or BBta_0363 or BBta_5998 or BBta_5999

4. pyruvate:pyruvate acetaldehydetransferase (decarboxylating), EC 2.2.1.6, 4.1.3.18
   H(+) + 2 pyruvate <-> CO(2) + 2-acetyllactate  (intracellular)
   Genes: BBta_1253 or BBta_2028 or BBta_2937 or BBta_4075 or BBta_4676 or BBta_6085 or BBta_6087 or BBta_6653 or MetaCyc_GJBR_1208_MONOMER or MetaCyc_GJBR_1944_MONOMER or MetaCyc_GJBR_3894_MONOMER or MetaCyc_GJBR_5828_MONOMER or MetaCyc_GJBR_5830_MONOMER

5. 4-hydroxy-4-methyl-2-oxoglutarate pyruvate-lyase (pyruvate-forming), EC 4.1.3.17
   2 pyruvate <-> 4-hydroxy-4-methyl-2-oxoglutarate(2-)  (intracellular)
   Genes: BBta_2698

6. R05078, EC 4.2.1.-
   H2O + 4-Methylene-2-oxoglutarate <-> 4-hydroxy-4-methyl-2-oxoglutarate(2-)  (intracellular)
   Genes: BBta_5482

7. Itaconate:CoA ligase (ADP-forming), EC 6.2.1.5
   CoA + itaconate(2-) + ATP <-> itaconyl-CoA(5-) + ADP + phosphate  (intracellular)
   Genes: BBta_0393 or BBta_0394